Tryptophan metabolism in an organism or community that the file does not name
Subsystem of S2_minglc_871_04-11-2021 (andreas-wagner-uzh/community-assembly-2022), a genome-scale metabolic model of an organism or community that the file does not name. It holds 4 reactions.
The model file names no subsystems; reactions are grouped by the subsystem or pathway that their identifiers have in BiGG, VMH, KEGG or MetaCyc, so a group may be only a fragment of its pathway.

1. 2-Oxoadipate:lipoamde 2-oxidoreductase(decarboxylating and (R01933)
   NAD + CoA + 2-Oxoadipate => NADH + CO2 + H+ + Glutaryl-CoA  (cytosol)

2. L-tryptophan:oxygen 2,3-oxidoreductase (decyclizing) (R00678)
   O2 + L-Tryptophan => N-Formylkynurenine  (cytosol)

3. N-Formyl-L-kynurenine amidohydrolase (R01959)
   H2O + N-Formylkynurenine => for + L-Kynurenine  (cytosol)

4. L-Kynurenine,NADPH:oxygen oxidoreductase (3-hydroxylating) (R01960)
   NADPH + O2 + H+ + L-Kynurenine => H2O + NADP + 3-Hydroxy-L-kynurenine  (cytosol)